Cardiolipin Biosynthesis CL(18:1(9Z)/22:5(4Z,7Z,10Z,13Z,16Z)/20:2(11Z,14Z)/20:5(5Z,8Z,11Z,14Z,17Z)) (SMP0216012, PW217705)

Organism: Homo sapiens
Category: Metabolic

Reactions among these elements:
1. Dihydroxyacetone phosphate + NADH => Glycerol 3-phosphate + NAD; enzyme: Glycerol-3-phosphate dehydrogenase [NAD(+)], cytoplasmic (GPD1)
2. Oleoyl-CoA + Glycerol 3-phosphate => Coenzyme A + LysoPA(18:1(9Z)/0:0); enzyme: Glycerol-3-phosphate acyltransferase (GPAM), glycerol-3-phosphate acyltransferase
3. LysoPA(18:1(9Z)/0:0) + Osbondoyl-CoA => PA(18:1(9Z)/22:5(4Z,7Z,10Z,13Z,16Z)) + Coenzyme A; enzyme: 1-Acyl-sn-glycerol-3-phosphate acyltransferase epsilon (AGPAT5)
4. Cytidine triphosphate + PA(18:1(9Z)/22:5(4Z,7Z,10Z,13Z,16Z)) => Pyrophosphate + CDP-DG(18:1(9Z)/22:5(4Z,7Z,10Z,13Z,16Z)); enzyme: Phosphatidate cytidylyltransferase 2 (CDS2)
5. CDP-DG(18:1(9Z)/22:5(4Z,7Z,10Z,13Z,16Z)) + Glycerol 3-phosphate => PGP(18:1(9Z)/22:5(4Z,7Z,10Z,13Z,16Z)) + Cytidine monophosphate; enzyme: CDP-diacylglycerol--glycerol-3-phosphate 3-phosphatidyltransferase, mitochondrial (PGS1)

Proteins:
Glycerol-3-phosphate dehydrogenase [NAD(+)], cytoplasmic (GPD1, P21695); 1-Acyl-sn-glycerol-3-phosphate acyltransferase epsilon (AGPAT5, Q9NUQ2); Phosphatidate cytidylyltransferase 2 (CDS2, O95674); CDP-diacylglycerol--glycerol-3-phosphate 3-phosphatidyltransferase, mitochondrial (PGS1, Q32NB8); Phosphatidylglycerophosphatase and protein-tyrosine phosphatase 1 (PTPMT1, Q8WUK0); Cardiolipin synthase (CRLS1, Q9UJA2); Glycerol-3-phosphate acyltransferase

Genes in the diagram:
GPAM

Metabolites:
CDP-DG(18:1(9Z)/22:5(4Z,7Z,10Z,13Z,16Z)); Coenzyme A; Cytidine monophosphate; Cytidine triphosphate; Dihydroxyacetone phosphate; Glycerol 3-phosphate; Hydrogen Ion; LysoPA(18:1(9Z)/0:0); NAD; NADH; Oleoyl-CoA; Osbondoyl-CoA; PA(18:1(9Z)/22:5(4Z,7Z,10Z,13Z,16Z)); PG(16:0/16:0); PGP(18:1(9Z)/22:5(4Z,7Z,10Z,13Z,16Z)); Phosphate; Pyrophosphate; Water

Description:
Cardiolipin (CL) is an important component of the inner mitochondrial membrane where it constitutes about 20% of the total lipid composition. It is essential for the optimal function of numerous enzymes that are involved in mitochondrial energy metabolism (Wikipedia). Cardiolipin biosynthesis occurs mainly in the mitochondria, but there also exists an alternative synthesis route for CDP-diacylglycerol that takes place in the endoplasmic reticulum. This second route may supplement this pathway. All membrane-localized enzymes are coloured dark green in the image. First, dihydroxyacetone phosphate (or glycerone phosphate) from glycolysis is used by the cytosolic enzyme glycerol-3-phosphate dehydrogenase [NAD(+)] to synthesize sn-glycerol 3-phosphate. Second, the mitochondrial outer membrane enzyme glycerol-3-phosphate acyltransferase esterifies an acyl-group to the sn-1 position of sn-glycerol 3-phosphate to form 1-acyl-sn-glycerol 3-phosphate (lysophosphatidic acid or LPA). Third, the enzyme 1-acyl-sn-glycerol-3-phosphate acyltransferase converts LPA into phosphatidic acid (PA or 1,2-diacyl-sn-glycerol 3-phosphate) by esterifying an acyl-group to the sn-2 position of the glycerol backbone. PA is then transferred to the inner mitochondrial membrane to continue cardiolipin synthesis. Fourth, magnesium-dependent phosphatidate cytidylyltransferase catalyzes the conversion of PA into CDP-diacylglycerol. Fifth, CDP-diacylglycerol--glycerol-3-phosphate 3-phosphatidyltransferase synthesizes phosphatidylglycerophosphate (PGP). Sixth, phosphatidylglycerophosphatase and protein-tyrosine phosphatase dephosphorylates PGP to form phosphatidylglycerol (PG). Last, cardiolipin synthase catalyzes the synthesis of cardiolipin by transferring a phosphatidyl group from a second CDP-diacylglycerol to PG. It requires a divalent metal cation cofactor.

References:
PMID 16678169, PMID 21173190, PMID 22409430, PMID 18238778, PMID 16460752, PMID 24549054, PMID 7772607, PMID 14702039, PMID 17974005